Biosynthesis of amino acids - Thermoanaerobacter brockii
KEGG pathway tbo01230
Organism: Thermoanaerobacter brockii (Prokaryotes > Bacteria > Clostridia > Thermoanaerobacter)
The steps and any description are KEGG's general ones. This genome's genes are matched to them by orthology.
Class: Pathway map

## Valine/isoleucine biosynthesis, pyruvate => valine / 2-oxobutanoate => isoleucine (module M00019, complete in this genome)
1. Pyruvate => (S)-2-Acetolactate. (S)-2-Acetolactate + CO2 <=> 2 Pyruvate (R00226, EC 2.2.1.6). Catalysed by acetolactate synthase I/II/III large subunit: Thebr_0020; acetolactate synthase I/III small subunit: Thebr_0013.
2. (S)-2-Acetolactate <=> 3-Hydroxy-3-methyl-2-oxobutanoic acid (R05071, EC 1.1.1.86). Catalysed by ketol-acid reductoisomerase: Thebr_0014.
3. 3-Hydroxy-3-methyl-2-oxobutanoic acid => (R)-2,3-Dihydroxy-3-methylbutanoate. (R)-2,3-Dihydroxy-3-methylbutanoate + NADP+ <=> 3-Hydroxy-3-methyl-2-oxobutanoic acid + NADPH + H+ (R04440, EC 1.1.1.86). Catalysed by ketol-acid reductoisomerase: Thebr_0014.
Alternative to steps 2-3: (S)-2-Acetolactate => (R)-2,3-Dihydroxy-3-methylbutanoate. (R)-2,3-Dihydroxy-3-methylbutanoate + NADP+ <=> (S)-2-Acetolactate + NADPH + H+ (R04439, EC 1.1.1.86). Catalysed by ketol-acid reductoisomerase: Thebr_0014.
4. (R)-2,3-Dihydroxy-3-methylbutanoate => 3-Methyl-2-oxobutanoic acid. (R)-2,3-Dihydroxy-3-methylbutanoate <=> 3-Methyl-2-oxobutanoic acid + H2O (R04441, EC 4.2.1.9). Catalysed by dihydroxy-acid dehydratase: Thebr_0019.
5. 3-Methyl-2-oxobutanoic acid <=> L-Valine. L-Valine + 2-Oxoglutarate <=> 3-Methyl-2-oxobutanoic acid + L-Glutamate (R01214, EC 2.6.1.42). Catalysed by branched-chain amino acid aminotransferase: Thebr_1448.
6. New starting compound: 2-Oxobutanoate => (S)-2-Aceto-2-hydroxybutanoate. Pyruvate + 2-Oxobutanoate <=> (S)-2-Aceto-2-hydroxybutanoate + CO2 (R08648, EC 2.2.1.6). Catalysed by acetolactate synthase I/II/III large subunit: Thebr_0020; acetolactate synthase I/III small subunit: Thebr_0013.
7. (S)-2-Aceto-2-hydroxybutanoate <=> (R)-3-Hydroxy-3-methyl-2-oxopentanoate (R05069, EC 1.1.1.86). Catalysed by ketol-acid reductoisomerase: Thebr_0014.
8. (R)-3-Hydroxy-3-methyl-2-oxopentanoate => (R)-2,3-Dihydroxy-3-methylpentanoate. (R)-2,3-Dihydroxy-3-methylpentanoate + NADP+ <=> (R)-3-Hydroxy-3-methyl-2-oxopentanoate + NADPH + H+ (R05068, EC 1.1.1.86). Catalysed by ketol-acid reductoisomerase: Thebr_0014.
9. (R)-2,3-Dihydroxy-3-methylpentanoate => (S)-3-Methyl-2-oxopentanoic acid. (R)-2,3-Dihydroxy-3-methylpentanoate <=> (S)-3-Methyl-2-oxopentanoic acid + H2O (R05070, EC 4.2.1.9). Catalysed by dihydroxy-acid dehydratase: Thebr_0019.
10. (S)-3-Methyl-2-oxopentanoic acid <=> L-Isoleucine. L-Isoleucine + 2-Oxoglutarate <=> (S)-3-Methyl-2-oxopentanoic acid + L-Glutamate (R02199, EC 2.6.1.42). Catalysed by branched-chain amino acid aminotransferase: Thebr_1448.

## Histidine biosynthesis, PRPP => histidine (module M00026, complete in this genome)
1. 5-Phospho-alpha-D-ribose 1-diphosphate => 1-(5-Phospho-D-ribosyl)-ATP. 1-(5-Phospho-D-ribosyl)-ATP + Diphosphate <=> ATP + 5-Phospho-alpha-D-ribose 1-diphosphate (R01071, EC 2.4.2.17). Catalysed by ATP phosphoribosyltransferase: Thebr_0530; ATP phosphoribosyltransferase regulatory subunit: Thebr_0529.
2. 1-(5-Phospho-D-ribosyl)-ATP => Phosphoribosyl-AMP. 1-(5-Phospho-D-ribosyl)-ATP + H2O <=> Phosphoribosyl-AMP + Diphosphate (R04035, EC 3.6.1.31). Catalysed by phosphoribosyl-AMP cyclohydrolase / phosphoribosyl-ATP pyrophosphohydrolase: Thebr_0537.
3. Phosphoribosyl-AMP => 5-(5-Phospho-D-ribosylaminoformimino)-1-(5-phosphoribosyl)-imidazole-4-carboxamide. Phosphoribosyl-AMP + H2O <=> 5-(5-Phospho-D-ribosylaminoformimino)-1-(5-phosphoribosyl)-imidazole-4-carboxamide (R04037, EC 3.5.4.19). Catalysed by phosphoribosyl-AMP cyclohydrolase / phosphoribosyl-ATP pyrophosphohydrolase: Thebr_0537.
4. 5-(5-Phospho-D-ribosylaminoformimino)-1-(5-phosphoribosyl)-imidazole-4-carboxamide <=> N-(5'-Phospho-D-1'-ribulosylformimino)-5-amino-1-(5''-phospho-D-ribosyl)-4-imidazolecarboxamide (R04640, EC 5.3.1.16). Catalysed by phosphoribosylformimino-5-aminoimidazole carboxamide ribotide isomerase: Thebr_0535.
5. N-(5'-Phospho-D-1'-ribulosylformimino)-5-amino-1-(5''-phospho-D-ribosyl)-4-imidazolecarboxamide => D-erythro-1-(Imidazol-4-yl)glycerol 3-phosphate. N-(5'-Phospho-D-1'-ribulosylformimino)-5-amino-1-(5''-phospho-D-ribosyl)-4-imidazolecarboxamide + L-Glutamine <=> D-erythro-1-(Imidazol-4-yl)glycerol 3-phosphate + 1-(5'-Phosphoribosyl)-5-amino-4-imidazolecarboxamide + L-Glutamate (R04558, EC 4.3.2.10). Catalysed by imidazole glycerol-phosphate synthase subunit HisF: Thebr_0536; imidazole glycerol-phosphate synthase subunit HisH: Thebr_0534.
6. D-erythro-1-(Imidazol-4-yl)glycerol 3-phosphate => 3-(Imidazol-4-yl)-2-oxopropyl phosphate. D-erythro-1-(Imidazol-4-yl)glycerol 3-phosphate <=> 3-(Imidazol-4-yl)-2-oxopropyl phosphate + H2O (R03457, EC 4.2.1.19). Catalysed by imidazoleglycerol-phosphate dehydratase: Thebr_0533.
7. 3-(Imidazol-4-yl)-2-oxopropyl phosphate => L-Histidinol phosphate. L-Histidinol phosphate + 2-Oxoglutarate <=> 3-(Imidazol-4-yl)-2-oxopropyl phosphate + L-Glutamate (R03243, EC 2.6.1.9). Catalysed by histidinol-phosphate aminotransferase: Thebr_0532.
8. L-Histidinol phosphate => L-Histidinol. L-Histidinol phosphate + H2O <=> L-Histidinol + Orthophosphate (R03013, EC 3.1.3.15). Catalysed by histidinol-phosphatase (PHP family): Thebr_0152.
9. L-Histidinol => L-Histidinal. L-Histidinol + NAD+ <=> L-Histidinal + NADH + H+ (R03012, EC 1.1.1.23). Catalysed by histidinol dehydrogenase: Thebr_0531.
10. L-Histidinal => L-Histidine. L-Histidinal + H2O + NAD+ <=> L-Histidine + NADH + H+ (R01163, EC 1.1.1.23). Catalysed by histidinol dehydrogenase: Thebr_0531.

## Shikimate pathway, phosphoenolpyruvate + erythrose-4P => chorismate (module M00022, complete in this genome)
1. Phosphoenolpyruvate + D-Erythrose 4-phosphate => 2-Dehydro-3-deoxy-D-arabino-heptonate 7-phosphate. Phosphoenolpyruvate + D-Erythrose 4-phosphate + H2O <=> 2-Dehydro-3-deoxy-D-arabino-heptonate 7-phosphate + Orthophosphate (R01826, EC 2.5.1.54). Catalysed by 3-deoxy-7-phosphoheptulonate synthase: Thebr_0920, Thebr_1010.
2. 2-Dehydro-3-deoxy-D-arabino-heptonate 7-phosphate => 3-Dehydroquinate. 2-Dehydro-3-deoxy-D-arabino-heptonate 7-phosphate <=> 3-Dehydroquinate + Orthophosphate (R03083, EC 4.2.3.4). Catalysed by 3-dehydroquinate synthase: Thebr_1008.
3. 3-Dehydroquinate => 3-Dehydroshikimate. 3-Dehydroquinate <=> 3-Dehydroshikimate + H2O (R03084, EC 4.2.1.10). Catalysed by 3-dehydroquinate dehydratase II: Thebr_1111.
4. 3-Dehydroshikimate => Shikimate. Shikimate + NADP+ <=> 3-Dehydroshikimate + NADPH + H+ (R02413, EC 1.1.1.25). Catalysed by shikimate dehydrogenase: Thebr_1093.
5. Shikimate => Shikimate 3-phosphate. ATP + Shikimate <=> ADP + Shikimate 3-phosphate (R02412, EC 2.7.1.71). Catalysed by shikimate kinase: Thebr_1107.
6. Shikimate 3-phosphate => 5-O-(1-Carboxyvinyl)-3-phosphoshikimate. Phosphoenolpyruvate + Shikimate 3-phosphate <=> Orthophosphate + 5-O-(1-Carboxyvinyl)-3-phosphoshikimate (R03460, EC 2.5.1.19). Catalysed by 3-phosphoshikimate 1-carboxyvinyltransferase: Thebr_1012.
7. 5-O-(1-Carboxyvinyl)-3-phosphoshikimate => Chorismate. 5-O-(1-Carboxyvinyl)-3-phosphoshikimate <=> Chorismate + Orthophosphate (R01714, EC 4.2.3.5). Catalysed by chorismate synthase: Thebr_0789.

## Tryptophan biosynthesis, chorismate => tryptophan (module M00023, complete in this genome)
1. Chorismate => Anthranilate. Chorismate + Ammonia <=> Anthranilate + Pyruvate + H2O (R00985, EC 4.1.3.27). Catalysed by anthranilate synthase component I: Thebr_0913; anthranilate synthase component II: Thebr_0914. Alternatively: Chorismate + L-Glutamine <=> Anthranilate + Pyruvate + L-Glutamate (R00986, EC 4.1.3.27). Catalysed by anthranilate synthase component I: Thebr_0913; anthranilate synthase component II: Thebr_0914.
2. Anthranilate => N-(5-Phospho-D-ribosyl)anthranilate. N-(5-Phospho-D-ribosyl)anthranilate + Diphosphate <=> Anthranilate + 5-Phospho-alpha-D-ribose 1-diphosphate (R01073, EC 2.4.2.18). Catalysed by anthranilate phosphoribosyltransferase: Thebr_0915.
3. N-(5-Phospho-D-ribosyl)anthranilate <=> 1-(2-Carboxyphenylamino)-1-deoxy-D-ribulose 5-phosphate (R03509, EC 5.3.1.24). Catalysed by phosphoribosylanthranilate isomerase: Thebr_0917.
4. 1-(2-Carboxyphenylamino)-1-deoxy-D-ribulose 5-phosphate => Indoleglycerol phosphate. 1-(2-Carboxyphenylamino)-1-deoxy-D-ribulose 5-phosphate <=> Indoleglycerol phosphate + CO2 + H2O (R03508, EC 4.1.1.48). Catalysed by indole-3-glycerol phosphate synthase: Thebr_0916.
5. Indoleglycerol phosphate => L-Tryptophan. L-Serine + Indoleglycerol phosphate <=> L-Tryptophan + D-Glyceraldehyde 3-phosphate + H2O (R02722, EC 4.2.1.20). Catalysed by tryptophan synthase alpha chain: Thebr_0919; tryptophan synthase beta chain: Thebr_0918.

## Glycolysis, core module involving three-carbon compounds (module M00002, complete in this genome)
1. Glycerone phosphate <=> D-Glyceraldehyde 3-phosphate. D-Glyceraldehyde 3-phosphate <=> Glycerone phosphate (R01015, EC 5.3.1.1). Catalysed by triosephosphate isomerase (TIM): Thebr_0755.
2. D-Glyceraldehyde 3-phosphate <=> 3-Phospho-D-glyceroyl phosphate. D-Glyceraldehyde 3-phosphate + Orthophosphate + NAD+ <=> 3-Phospho-D-glyceroyl phosphate + NADH + H+ (R01061, EC 1.2.1.12). Catalysed by glyceraldehyde 3-phosphate dehydrogenase (phosphorylating): Thebr_0753.
3. 3-Phospho-D-glyceroyl phosphate <=> 3-Phospho-D-glycerate. ATP + 3-Phospho-D-glycerate <=> ADP + 3-Phospho-D-glyceroyl phosphate (R01512, EC 2.7.2.3). Catalysed by phosphoglycerate kinase: Thebr_0754.
4. 3-Phospho-D-glycerate <=> 2-Phospho-D-glycerate. 2-Phospho-D-glycerate <=> 3-Phospho-D-glycerate (R01518, EC 5.4.2.11, 5.4.2.12). Catalysed by 2,3-bisphosphoglycerate-dependent phosphoglycerate mutase: Thebr_0239; 2,3-bisphosphoglycerate-independent phosphoglycerate mutase: Thebr_0756.
5. 2-Phospho-D-glycerate <=> Phosphoenolpyruvate. 2-Phospho-D-glycerate <=> Phosphoenolpyruvate + H2O (R00658, EC 4.2.1.11). Catalysed by enolase 1/2/3: Thebr_0757.
6. Phosphoenolpyruvate => Pyruvate. ATP + Pyruvate <=> ADP + Phosphoenolpyruvate (R00200, EC 2.7.1.40). Catalysed by pyruvate kinase: Thebr_0702.

## Threonine biosynthesis, aspartate => homoserine => threonine (module M00018, complete in this genome)
1. L-Aspartate => 4-Phospho-L-aspartate. ATP + L-Aspartate <=> ADP + 4-Phospho-L-aspartate (R00480, EC 2.7.2.4). Catalysed by aspartate kinase: Thebr_1227.
2. 4-Phospho-L-aspartate => L-Aspartate 4-semialdehyde. L-Aspartate 4-semialdehyde + Orthophosphate + NADP+ <=> 4-Phospho-L-aspartate + NADPH + H+ (R02291, EC 1.2.1.11). Catalysed by aspartate-semialdehyde dehydrogenase: Thebr_1537.
3. L-Aspartate 4-semialdehyde => L-Homoserine. L-Homoserine + NAD+ <=> L-Aspartate 4-semialdehyde + NADH + H+ (R01773, EC 1.1.1.3). Catalysed by homoserine dehydrogenase: Thebr_0146, Thebr_0513. Alternatively: L-Homoserine + NADP+ <=> L-Aspartate 4-semialdehyde + NADPH + H+ (R01775, EC 1.1.1.3). Catalysed by homoserine dehydrogenase: Thebr_0146, Thebr_0513.
4. L-Homoserine => O-Phospho-L-homoserine. ATP + L-Homoserine <=> ADP + O-Phospho-L-homoserine (R01771, EC 2.7.1.39). Catalysed by homoserine kinase: Thebr_0148.
5. O-Phospho-L-homoserine => L-Threonine. O-Phospho-L-homoserine + H2O <=> L-Threonine + Orthophosphate (R01466, EC 4.2.3.1). Catalysed by threonine synthase: Thebr_0147.

## Ornithine biosynthesis, glutamate => ornithine (module M00028, complete in this genome)
1. L-Glutamate => N-Acetyl-L-glutamate. Acetyl-CoA + L-Glutamate <=> CoA + N-Acetyl-L-glutamate (R00259, EC 2.3.1.1). Catalysed by glutamate N-acetyltransferase / amino-acid N-acetyltransferase: Thebr_0230.
2. N-Acetyl-L-glutamate => N-Acetyl-L-glutamate 5-phosphate. ATP + N-Acetyl-L-glutamate <=> ADP + N-Acetyl-L-glutamate 5-phosphate (R02649, EC 2.7.2.8). Catalysed by acetylglutamate kinase: Thebr_0231.
3. N-Acetyl-L-glutamate 5-phosphate => N-Acetyl-L-glutamate 5-semialdehyde. N-Acetyl-L-glutamate 5-semialdehyde + Orthophosphate + NADP+ <=> N-Acetyl-L-glutamate 5-phosphate + NADPH + H+ (R03443, EC 1.2.1.38). Catalysed by N-acetyl-gamma-glutamyl-phosphate reductase: Thebr_0229.
4. N-Acetyl-L-glutamate 5-semialdehyde => N-Acetylornithine. N-Acetylornithine + 2-Oxoglutarate <=> N-Acetyl-L-glutamate 5-semialdehyde + L-Glutamate (R02283, EC 2.6.1.11). Catalysed by acetylornithine/N-succinyldiaminopimelate aminotransferase: Thebr_0232.
5. N-Acetylornithine => L-Ornithine. N-Acetylornithine + L-Glutamate <=> L-Ornithine + N-Acetyl-L-glutamate (R02282, EC 2.3.1.35). Catalysed by glutamate N-acetyltransferase / amino-acid N-acetyltransferase: Thebr_0230.

## Pentose phosphate pathway, non-oxidative phase, fructose-6P => ribose-5P (module M00007, complete in this genome)
1. D-Fructose 6-phosphate + D-Glyceraldehyde 3-phosphate <=> D-Erythrose 4-phosphate + D-Xylulose 5-phosphate (R01067, EC 2.2.1.1). Catalysed by transketolase: Thebr_0504, Thebr_0505.
2. D-Erythrose 4-phosphate + D-Fructose 6-phosphate <=> Sedoheptulose 7-phosphate + D-Glyceraldehyde 3-phosphate. Sedoheptulose 7-phosphate + D-Glyceraldehyde 3-phosphate <=> D-Erythrose 4-phosphate + D-Fructose 6-phosphate (R08575, EC 2.2.1.2). Catalysed by transaldolase: Thebr_0639.
3. Sedoheptulose 7-phosphate + D-Glyceraldehyde 3-phosphate <=> D-Ribose 5-phosphate + D-Xylulose 5-phosphate (R01641, EC 2.2.1.1). Catalysed by transketolase: Thebr_0504, Thebr_0505.
4. D-Xylulose 5-phosphate <=> D-Ribulose 5-phosphate. D-Ribulose 5-phosphate <=> D-Xylulose 5-phosphate (R01529, EC 5.1.3.1). Catalysed by ribulose-phosphate 3-epimerase: Thebr_1340.
5. D-Ribulose 5-phosphate <=> D-Ribose 5-phosphate. D-Ribose 5-phosphate <=> D-Ribulose 5-phosphate (R01056, EC 5.3.1.6). Catalysed by ribose 5-phosphate isomerase B: Thebr_2151.

## Proline biosynthesis, glutamate => proline (module M00015, complete in this genome)
1. L-Glutamate => L-Glutamyl 5-phosphate. ATP + L-Glutamate <=> ADP + L-Glutamyl 5-phosphate (R00239, EC 2.7.2.11). Catalysed by glutamate 5-kinase: Thebr_1109.
2. L-Glutamyl 5-phosphate => L-Glutamate 5-semialdehyde. L-Glutamate 5-semialdehyde + Orthophosphate + NADP+ <=> L-Glutamyl 5-phosphate + NADPH + H+ (R03313, EC 1.2.1.41). Catalysed by glutamate-5-semialdehyde dehydrogenase: Thebr_1110.
3. L-Glutamate 5-semialdehyde => (S)-1-Pyrroline-5-carboxylate. L-Glutamate 5-semialdehyde <=> (S)-1-Pyrroline-5-carboxylate + H2O (R03314). Non-enzymatic.
4. (S)-1-Pyrroline-5-carboxylate => L-Proline. L-Proline + NADP+ <=> (S)-1-Pyrroline-5-carboxylate + NADPH + H+ (R01251, EC 1.5.1.2). Catalysed by pyrroline-5-carboxylate reductase: Thebr_1207.

## Arginine biosynthesis, ornithine => arginine (module M00844, complete in this genome)
1. Carbamoyl phosphate + L-Ornithine => L-Citrulline. Carbamoyl phosphate + L-Ornithine <=> Orthophosphate + L-Citrulline (R01398, EC 2.1.3.3). Catalysed by ornithine carbamoyltransferase: Thebr_1793.
2. L-Citrulline + L-Aspartate => N-(L-Arginino)succinate. ATP + L-Citrulline + L-Aspartate <=> AMP + Diphosphate + N-(L-Arginino)succinate (R01954, EC 6.3.4.5). Catalysed by argininosuccinate synthase: Thebr_0235.
3. N-(L-Arginino)succinate => L-Arginine + Fumarate. N-(L-Arginino)succinate <=> Fumarate + L-Arginine (R01086, EC 4.3.2.1). Catalysed by argininosuccinate lyase: Thebr_0236.

## Cysteine biosynthesis, serine => cysteine (module M00021, complete in this genome)
1. L-Serine => O-Acetyl-L-serine. L-Serine + Acetyl-CoA <=> O-Acetyl-L-serine + CoA (R00586, EC 2.3.1.30). Catalysed by serine O-acetyltransferase: Thebr_0362.
2. O-Acetyl-L-serine + Hydrogen sulfide => L-Cysteine. O-Acetyl-L-serine + Hydrogen sulfide <=> L-Cysteine + Acetate (R00897, EC 2.5.1.47). Catalysed by cysteine synthase: Thebr_0287, Thebr_1034.

## Lysine biosynthesis, succinyl-DAP pathway, aspartate => lysine (module M00016, partly present)
1. L-Aspartate => 4-Phospho-L-aspartate. Reaction R00480 (Thebr_1227), as in step 1 of module M00018.
2. 4-Phospho-L-aspartate => L-Aspartate 4-semialdehyde. Reaction R02291 (Thebr_1537), as in step 2 of module M00018.
3. L-Aspartate 4-semialdehyde => (2S,4S)-4-Hydroxy-2,3,4,5-tetrahydrodipicolinate. L-Aspartate 4-semialdehyde + Pyruvate <=> (2S,4S)-4-Hydroxy-2,3,4,5-tetrahydrodipicolinate + H2O (R10147, EC 4.3.3.7). Catalysed by 4-hydroxy-tetrahydrodipicolinate synthase: Thebr_1538.
4. (2S,4S)-4-Hydroxy-2,3,4,5-tetrahydrodipicolinate => 2,3,4,5-Tetrahydrodipicolinate. 2,3,4,5-Tetrahydrodipicolinate + NAD+ + H2O <=> (2S,4S)-4-Hydroxy-2,3,4,5-tetrahydrodipicolinate + NADH + H+ (R04198, EC 1.17.1.8). Catalysed by 4-hydroxy-tetrahydrodipicolinate reductase: Thebr_1539. Alternatively: 2,3,4,5-Tetrahydrodipicolinate + NADP+ + H2O <=> (2S,4S)-4-Hydroxy-2,3,4,5-tetrahydrodipicolinate + NADPH + H+ (R04199, EC 1.17.1.8). Catalysed by 4-hydroxy-tetrahydrodipicolinate reductase: Thebr_1539.
5. 2,3,4,5-Tetrahydrodipicolinate => N-Succinyl-2-L-amino-6-oxoheptanedioate. Reaction R04365. No gene is listed for this step.
6. N-Succinyl-2-L-amino-6-oxoheptanedioate => N-Succinyl-LL-2,6-diaminoheptanedioate. N-Succinyl-LL-2,6-diaminoheptanedioate + 2-Oxoglutarate <=> N-Succinyl-2-L-amino-6-oxoheptanedioate + L-Glutamate (R04475, EC 2.6.1.17). Catalysed by acetylornithine/N-succinyldiaminopimelate aminotransferase: Thebr_0232.
7. N-Succinyl-LL-2,6-diaminoheptanedioate => LL-2,6-Diaminoheptanedioate. N-Succinyl-LL-2,6-diaminoheptanedioate + H2O <=> Succinate + LL-2,6-Diaminoheptanedioate (R02734, EC 3.5.1.18). Catalysed by succinyl-diaminopimelate desuccinylase: Thebr_0772.
8. LL-2,6-Diaminoheptanedioate <=> meso-2,6-Diaminoheptanedioate (R02735, EC 5.1.1.7). Catalysed by diaminopimelate epimerase: Thebr_1356.
9. meso-2,6-Diaminoheptanedioate => L-Lysine. meso-2,6-Diaminoheptanedioate <=> L-Lysine + CO2 (R00451, EC 4.1.1.20). Catalysed by diaminopimelate decarboxylase: Thebr_0574.

## Methionine biosynthesis, aspartate => homoserine => methionine (module M00017, partly present)
1. L-Aspartate => 4-Phospho-L-aspartate. Reaction R00480 (Thebr_1227), as in step 1 of module M00018.
2. 4-Phospho-L-aspartate => L-Aspartate 4-semialdehyde. Reaction R02291 (Thebr_1537), as in step 2 of module M00018.
3. L-Aspartate 4-semialdehyde => L-Homoserine. Reaction R01773 (Thebr_0146, Thebr_0513), as in step 3 of module M00018. Alternatively: Reaction R01775 (Thebr_0146, Thebr_0513), as in step 3 of module M00018.
4. L-Homoserine => O-Succinyl-L-homoserine. Succinyl-CoA + L-Homoserine <=> CoA + O-Succinyl-L-homoserine (R01777, EC 2.3.1.46). Catalysed by homoserine O-acetyltransferase/O-succinyltransferase: Thebr_0515.
5. O-Succinyl-L-homoserine => L-Cystathionine. Reaction R03260. No gene is listed for this step.
6. From the product of step 3: L-Homoserine => O-Phospho-L-homoserine. Reaction R01771 (Thebr_0148), as in step 4 of module M00018.
7. O-Phospho-L-homoserine => L-Cystathionine. Reaction R13363. No gene is listed for this step.
8. L-Cystathionine => L-Homocysteine. Reaction R01286. No gene is listed for this step.
9. L-Homocysteine => L-Methionine. 5-Methyltetrahydrofolate + L-Homocysteine <=> Tetrahydrofolate + L-Methionine (R00946, EC 2.1.1.13). Catalysed by 5-methyltetrahydrofolate--homocysteine methyltransferase: Thebr_0717.

## Phenylalanine biosynthesis, chorismate => phenylpyruvate => phenylalanine (module M00024, partly present)
1. Chorismate <=> Prephenate (R01715, EC 5.4.99.5). Catalysed by chorismate mutase: Thebr_1195; chorismate mutase: Thebr_0145.
2. Prephenate => Phenylpyruvate. Prephenate <=> Phenylpyruvate + H2O + CO2 (R01373, EC 4.2.1.51). Catalysed by prephenate dehydratase: Thebr_1009.
3. Phenylpyruvate => L-Phenylalanine. L-Phenylalanine + 2-Oxoglutarate <=> Phenylpyruvate + L-Glutamate (R00694, EC 2.6.1.1, 2.6.1.9). Catalysed by aspartate aminotransferase: Thebr_1213; histidinol-phosphate aminotransferase: Thebr_0532.

## Tyrosine biosynthesis, chorismate => HPP => tyrosine (module M00025, partly present)
1. Chorismate => Prephenate. Reaction R01715 (Thebr_1195, Thebr_0145), as in step 1 of module M00024.
2. Prephenate => 3-(4-Hydroxyphenyl)pyruvate. Prephenate + NAD+ <=> 3-(4-Hydroxyphenyl)pyruvate + CO2 + NADH + H+ (R01728, EC 1.3.1.12). Catalysed by prephenate dehydrogenase: Thebr_1011.
3. 3-(4-Hydroxyphenyl)pyruvate => L-Tyrosine. L-Tyrosine + 2-Oxoglutarate <=> 3-(4-Hydroxyphenyl)pyruvate + L-Glutamate (R00734, EC 2.6.1.1, 2.6.1.9). Catalysed by aspartate aminotransferase: Thebr_1213; histidinol-phosphate aminotransferase: Thebr_0532.

## Isoleucine biosynthesis, pyruvate => 2-oxobutanoate (module M00535, partly present)
1. Pyruvate => (R)-2-Methylmalate. Reaction R07399. No gene is listed for this step.
2. (R)-2-Methylmalate => 2-Methylmaleate. (R)-2-Methylmalate <=> 2-Methylmaleate + H2O (R03896, EC 4.2.1.35). Catalysed by 3-isopropylmalate/(R)-2-methylmalate dehydratase large subunit: Thebr_0016; 3-isopropylmalate/(R)-2-methylmalate dehydratase small subunit: Thebr_0017.
3. 2-Methylmaleate => D-erythro-3-Methylmalate. 2-Methylmaleate + H2O <=> D-erythro-3-Methylmalate (R03898, EC 4.2.1.35). Catalysed by 3-isopropylmalate/(R)-2-methylmalate dehydratase large subunit: Thebr_0016; 3-isopropylmalate/(R)-2-methylmalate dehydratase small subunit: Thebr_0017.
4. D-erythro-3-Methylmalate => 2-Oxobutanoate. 2-Oxobutanoate + CO2 + NADH + H+ <=> D-erythro-3-Methylmalate + NAD+ (R00994, EC 1.1.1.85). Catalysed by 3-isopropylmalate dehydrogenase: Thebr_0018.

## Serine biosynthesis, glycerate-3P => serine (module M00020, partly present)
1. 3-Phospho-D-glycerate <=> 3-Phosphonooxypyruvate. 3-Phospho-D-glycerate + NAD+ <=> 3-Phosphonooxypyruvate + NADH + H+ (R01513, EC 1.1.1.95). Catalysed by D-3-phosphoglycerate dehydrogenase / 2-oxoglutarate reductase: Thebr_0151, Thebr_2017, Thebr_2123.
2. 3-Phosphonooxypyruvate <=> O-Phospho-L-serine. Reaction R04173. No gene is listed for this step.
3. O-Phospho-L-serine => L-Serine. O-Phospho-L-serine + H2O <=> L-Serine + Orthophosphate (R00582, EC 3.1.3.3). Catalysed by phosphoserine phosphatase: Thebr_1192.

## Formaldehyde assimilation, ribulose monophosphate pathway (module M00345, partly present)
1. D-Ribulose 5-phosphate + Formaldehyde <=> D-arabino-Hex-3-ulose 6-phosphate. Reaction R05338. No gene is listed for this step.
2. D-arabino-Hex-3-ulose 6-phosphate <=> D-Fructose 6-phosphate. Reaction R05339. No gene is listed for this step.
3. D-Fructose 6-phosphate <=> D-Fructose 1,6-bisphosphate. ATP + D-Fructose 6-phosphate <=> ADP + D-Fructose 1,6-bisphosphate (R00756, EC 2.7.1.11). Catalysed by 6-phosphofructokinase 1: Thebr_0701; ATP-dependent phosphofructokinase / diphosphate-dependent phosphofructokinase: Thebr_0507.
4. D-Fructose 1,6-bisphosphate <=> D-Glyceraldehyde 3-phosphate. D-Fructose 1,6-bisphosphate <=> Glycerone phosphate + D-Glyceraldehyde 3-phosphate (R01068, EC 4.1.2.13). Catalysed by fructose 1,6-bisphosphate aldolase/phosphatase: Thebr_2040; fructose-bisphosphate aldolase, class II: Thebr_2162.

## Citrate cycle, first carbon oxidation, oxaloacetate => 2-oxoglutarate (module M00010, partly present)
1. Oxaloacetate + Acetyl-CoA => Citrate. Reaction R00351. No gene is listed for this step.
2. Citrate => Isocitrate. Citrate <=> cis-Aconitate + H2O (R01325, EC 4.2.1.3). Catalysed by aconitate hydratase A / 2-methylisocitrate dehydratase: Thebr_1866. Then: Isocitrate <=> cis-Aconitate + H2O (R01900, EC 4.2.1.3). Catalysed by aconitate hydratase A / 2-methylisocitrate dehydratase: Thebr_1866. Alternatively: Citrate <=> Isocitrate (R01324, EC 4.2.1.3). Catalysed by aconitate hydratase A / 2-methylisocitrate dehydratase: Thebr_1866.
3. Isocitrate => 2-Oxoglutarate. Isocitrate + NADP+ <=> Oxalosuccinate + NADPH + H+ (R01899, EC 1.1.1.42). Catalysed by isocitrate dehydrogenase: Thebr_1931. Then: Oxalosuccinate <=> 2-Oxoglutarate + CO2 (R00268, EC 1.1.1.42). Catalysed by isocitrate dehydrogenase: Thebr_1931. Alternatively: Isocitrate + NADP+ <=> 2-Oxoglutarate + CO2 + NADPH + H+ (R00267, EC 1.1.1.42). Catalysed by isocitrate dehydrogenase: Thebr_1931.

## Further reactions
L-Methionine => S-Adenosyl-L-methionine. Orthophosphate + Diphosphate + S-Adenosyl-L-methionine <=> ATP + L-Methionine + H2O (R00177, EC 2.5.1.6). Catalysed by S-adenosylmethionine synthetase: Thebr_1835.
L-Arogenate => L-Phenylalanine. L-Arogenate <=> L-Phenylalanine + H2O + CO2 (R00691, EC 4.2.1.51). Catalysed by prephenate dehydratase: Thebr_1009.
D-Ribose 5-phosphate => 5-Phospho-alpha-D-ribose 1-diphosphate. ATP + D-Ribose 5-phosphate <=> AMP + 5-Phospho-alpha-D-ribose 1-diphosphate (R01049, EC 2.7.6.1). Catalysed by ribose-phosphate pyrophosphokinase: Thebr_0168.
3-Methyl-2-oxobutanoic acid => alpha-Isopropylmalate. alpha-Isopropylmalate + CoA <=> Acetyl-CoA + 3-Methyl-2-oxobutanoic acid + H2O (R01213, EC 2.3.3.13). Catalysed by 2-isopropylmalate synthase: Thebr_0015, Thebr_0708.
alpha-Isopropylmalate => (2R,3S)-3-Isopropylmalate. (2R,3S)-3-Isopropylmalate <=> alpha-Isopropylmalate (R10170, EC 4.2.1.33). Catalysed by 3-isopropylmalate/(R)-2-methylmalate dehydratase large subunit: Thebr_0016; 3-isopropylmalate/(R)-2-methylmalate dehydratase small subunit: Thebr_0017.
(2R,3S)-3-Isopropylmalate => 4-Methyl-2-oxopentanoate. (2R,3S)-3-Isopropylmalate + NAD+ <=> 4-Methyl-2-oxopentanoate + CO2 + NADH + H+ (R10052, EC 1.1.1.85). Catalysed by 3-isopropylmalate dehydrogenase: Thebr_0018.
L-Aspartate <=> Oxaloacetate. L-Aspartate + 2-Oxoglutarate <=> Oxaloacetate + L-Glutamate (R00355, EC 2.6.1.1). Catalysed by aspartate aminotransferase: Thebr_1213.
L-Aspartate => L-Asparagine. ATP + L-Aspartate + L-Glutamine + H2O <=> AMP + Diphosphate + L-Asparagine + L-Glutamate (R00578, EC 6.3.5.4). Catalysed by asparagine synthase (glutamine-hydrolysing): Thebr_1458, Thebr_1819.
L-Glutamate => L-Glutamine. ATP + L-Glutamate + Ammonia <=> ADP + Orthophosphate + L-Glutamine (R00253, EC 6.3.1.2). Catalysed by glutamine synthetase: Thebr_1532, Thebr_1706.
L-Glutamine => L-Glutamate. 2 L-Glutamate + NADP+ <=> L-Glutamine + 2-Oxoglutarate + NADPH + H+ (R00114, EC 1.4.1.13). Catalysed by glutamate synthase (NADPH) small chain: Thebr_0222, Thebr_1773.
L-Threonine <=> Glycine. L-Threonine <=> Glycine + Acetaldehyde (R00751, EC 4.1.2.48). Catalysed by threonine aldolase: Thebr_2056.
Glycine <=> L-Serine. 5,10-Methylenetetrahydrofolate + Glycine + H2O <=> Tetrahydrofolate + L-Serine (R00945, EC 2.1.2.1). Catalysed by glycine hydroxymethyltransferase: Thebr_0539.
L-Serine => Pyruvate. L-Serine <=> Pyruvate + Ammonia (R00220, EC 4.3.1.17). Catalysed by L-serine dehydratase: Thebr_1005, Thebr_1006.
(S)-1-Pyrroline-5-carboxylate => L-Proline. L-Proline + NAD+ <=> (S)-1-Pyrroline-5-carboxylate + NADH + H+ (R01248, EC 1.5.1.2). Catalysed by pyrroline-5-carboxylate reductase: Thebr_1207.
O-Phospho-L-serine => L-Cysteine. O-Phospho-L-serine + Hydrogen sulfide <=> L-Cysteine + Orthophosphate (R07274, EC 2.5.1.47). Catalysed by cysteine synthase: Thebr_0287, Thebr_1034.
L-Histidinol => L-Histidine. L-Histidinol + 2 NAD+ + H2O <=> L-Histidine + 2 NADH + 2 H+ (R01158, EC 1.1.1.23). Catalysed by histidinol dehydrogenase: Thebr_0531.
L-Leucine <=> 4-Methyl-2-oxopentanoate. L-Leucine + 2-Oxoglutarate <=> 4-Methyl-2-oxopentanoate + L-Glutamate (R01090, EC 2.6.1.42). Catalysed by branched-chain amino acid aminotransferase: Thebr_1448.

## Modules complete in this genome
Valine/isoleucine biosynthesis, pyruvate => valine / 2-oxobutanoate => isoleucine (M00019)
Cysteine biosynthesis, serine => cysteine (M00021)
Shikimate pathway, phosphoenolpyruvate + erythrose-4P => chorismate (M00022)
Tryptophan biosynthesis, chorismate => tryptophan (M00023)
Histidine biosynthesis, PRPP => histidine (M00026)
Ornithine biosynthesis, glutamate => ornithine (M00028)
Glycolysis, core module involving three-carbon compounds (M00002)
PRPP biosynthesis, ribose-5P => PRPP (M00005)
Pentose phosphate pathway, non-oxidative phase, fructose-6P => ribose-5P (M00007)
Proline biosynthesis, glutamate => proline (M00015)
Threonine biosynthesis, aspartate => homoserine => threonine (M00018)
Leucine biosynthesis, 2-oxoisovalerate => 2-oxoisocaproate (M00432)
Arginine biosynthesis, ornithine => arginine (M00844)
